aminopropanol phosphate biosynthesis II in an organism or community that the file does not name
Subsystem of bin_026 (David-Lee86/min-com-choc), a genome-scale metabolic model of an organism or community that the file does not name. It holds 4 reactions and 3 genes.

1. L-Threonine:NAD+ oxidoreductase
   L-threonine + NAD+ => L-2-amino-3-oxobutanoate + NADH + H+  (cytosol)
   Genes: (bin_026_contig238_18394_18555_-) or (bin_026_contig238_18597_19424_-)

2. L-2-amino-3-oxobutanoate decarboxylation (spontaneous)
   L-2-amino-3-oxobutanoate + H+ => aminoacetone + CO2  (cytosol)

3. (R)-aminopropanol dehydrogenase
   H+ + aminoacetone + NADH => (R)-1-aminopropan-2-ol + NAD+  (cytosol)
   Genes: bin_026_contig175_1_294_+

4. aminopropanol phosphorylase
   (R)-1-aminopropan-2-ol + ATP => H+ + (R)-1-amino-2-propanol O-2-phosphate + ADP  (cytosol)

Genes: bin_026_contig238_18394_18555_-, bin_026_contig238_18597_19424_-, bin_026_contig175_1_294_+